One subsystem of iYL1228 strain model KP12783, a genome-scale metabolic model of Klebsiella pneumoniae strain KP12783: 34 reactions and 39 genes.

1. 4-aminobutyrate transaminase, EC 2.6.1.19
   4-Aminobutanoate + 2-Oxoglutarate -> L-Glutamate + Succinic semialdehyde  (cytosol)
   Genes: gabT [KPN_00255] or KPN_03825

2. N-acetylglutamate synthase, EC 2.3.1.1
   Acetyl-CoA + L-Glutamate -> N-Acetyl-L-glutamate + CoA + H+  (cytosol)
   Genes: argA [KPN_03226]

3. Acetylglutamate kinase, EC 2.7.2.8
   N-Acetyl-L-glutamate + ATP C10H12N5O13P3 -> N-Acetyl-L-glutamyl 5-phosphate + ADP C10H12N5O10P2  (cytosol)
   Genes: argB [KPN_04248]

4. N-acetyl-g-glutamyl-phosphate reductase, EC 1.2.1.38
   N-Acetyl-L-glutamate 5-semialdehyde + NADP+ + Phosphate <-> N-Acetyl-L-glutamyl 5-phosphate + H+ + NADPH  (cytosol)
   Genes: argC [KPN_04247]

5. Acetylornithine transaminase, EC 2.6.1.11
   N2-Acetyl-L-ornithine + 2-Oxoglutarate <-> N-Acetyl-L-glutamate 5-semialdehyde + L-Glutamate  (cytosol)
   Genes: argD [KPN_03745] or KPN_01493 or argD [KPN_01221]

6. N-acetylornithine deacetylase
   N-Acetyl-L-glutamate 5-semialdehyde + H2O -> Acetate + L-Glutamate 5-semialdehyde  (cytosol)
   Genes: argE [KPN_04246]

7. L-glutamate 5-semialdehyde dehydratase (spontaneous)
   L-Glutamate 5-semialdehyde -> 1-Pyrroline-5-carboxylate + H2O + H+  (cytosol)
   Genes: KPN_SPONT

8. 1-pyrroline-5-carboxylate dehydrogenase, EC 1.2.1.88, 1.5.1.12
   1-Pyrroline-5-carboxylate + 2 H2O + NAD+ -> L-Glutamate + H+ + NADH  (cytosol)
   Genes: putA [KPN_01041]

9. Glutamate 5-kinase, EC 2.7.2.11
   ATP C10H12N5O13P3 + L-Glutamate -> ADP C10H12N5O10P2 + L-Glutamate 5-phosphate  (cytosol)
   Genes: proB [KPN_00281]

10. Glutamate-5-semialdehyde dehydrogenase, EC 1.2.1.41
   L-Glutamate 5-phosphate + H+ + NADPH -> L-Glutamate 5-semialdehyde + NADP+ + Phosphate  (cytosol)
   Genes: proA [KPN_00280]

11. Pyrroline-5-carboxylate reductase, EC 1.5.1.2
   1-Pyrroline-5-carboxylate + 2 H+ + NADPH -> NADP+ + L-Proline  (cytosol)
   Genes: proC [KPN_00329]

12. Proline dehydrogenase, EC 1.5.-.-, 1.5.99.8
   FAD + L-Proline -> 1-Pyrroline-5-carboxylate + FADH2 + H+  (cytosol)
   Genes: putA [KPN_01041]

13. Succinate-semialdehyde dehydrogenase (NADP), EC 1.2.1.16, 1.2.1.79
   H2O + NADP+ + Succinic semialdehyde -> 2 H+ + NADPH + Succinate  (cytosol)
   Genes: gabD [KPN_00256] or KPN_04772

14. Acetylornithine deacetylase, EC 3.5.1.14, 3.5.1.16
   N2-Acetyl-L-ornithine + H2O -> Acetate + Ornithine  (cytosol)
   Genes: argE [KPN_04246]

15. Ornithine carbamoyltransferase, EC 2.1.3.3
   Carbamoyl phosphate + Ornithine <-> L-Citrulline + H+ + Phosphate  (cytosol)
   Genes: argI [KPN_04659]

16. Argininosuccinate synthase, EC 6.3.4.5
   L-Aspartate + ATP C10H12N5O13P3 + L-Citrulline -> AMP C10H12N5O7P + N(omega)-(L-Arginino)succinate + H+ + Diphosphate  (cytosol)
   Genes: argG [KPN_03580] or argH [KPN_04249]

17. Argininosuccinate lyase, EC 4.3.2.1
   N(omega)-(L-Arginino)succinate <-> L-Arginine + Fumarate  (cytosol)
   Genes: argG [KPN_03580] or argH [KPN_04249]

18. Arginine succinyltransferase, EC 2.3.1.109
   L-Arginine + Succinyl-CoA -> CoA + H+ + N2-Succinyl-L-arginine  (cytosol)
   Genes: astA [KPN_01222] or KPN_01494

19. Succinylarginine dihydrolase, EC 3.5.3.23
   2 H2O + 2 H+ + N2-Succinyl-L-arginine -> CO2 + 2 Ammonium + N2-Succinyl-L-ornithine  (cytosol)
   Genes: KPN_01496 or astB [KPN_01224]

20. Succinylornithine transaminase, EC 2.6.1.81
   2-Oxoglutarate + N2-Succinyl-L-ornithine -> L-Glutamate + N2-Succinyl-L-glutamate 5-semialdehyde  (cytosol)
   Genes: argD [KPN_03745] or KPN_01493 or argD [KPN_01221]

21. Ornithine Decarboxylase, EC 4.1.1.17
   H+ + Ornithine -> CO2 + Putrescine  (cytosol)
   Genes: speC [KPN_03397]

22. Putrescine Transaminase, EC 2.6.1.29, 2.6.1.82
   2-Oxoglutarate + Putrescine -> 4-Aminobutanal + L-Glutamate  (cytosol)
   Genes: ygjG [KPN_03501]

23. Spermidine synthase, EC 2.5.1.16
   S-Adenosylmethioninamine + Putrescine -> 5-Methylthioadenosine + H+ + Spermidine  (cytosol)
   Genes: speE [KPN_00127]

24. Methylthioadenosine nucleosidase, EC 3.2.2.16, 3.2.2.9
   5-Methylthioadenosine + H2O -> 5-Methylthio-D-ribose + Adenine  (cytosol)
   Genes: pfs [KPN_00174]

25. Glutathionylspermidine synthetase, EC 6.3.1.8, 6.3.1.9
   ATP C10H12N5O13P3 + Reduced glutathione + Spermidine -> ADP C10H12N5O10P2 + Glutathionylspermidine + H+ + Phosphate  (cytosol)
   Genes: gss [KPN_03416]

26. Glutathionylspermidine amidase, EC 3.5.1.-, 3.5.1.78
   Glutathionylspermidine + H2O -> Reduced glutathione + Spermidine  (cytosol)
   Genes: gss [KPN_03416]

27. Spermidine acetyltransferase, EC 2.3.1.57
   Acetyl-CoA + Spermidine -> N1-Acetylspermidine + CoA + H+  (cytosol)
   Genes: speG [KPN_01583]

28. Spermidine acetyltransferase (N8), EC 2.3.1.57, 2.6.1.29
   Acetyl-CoA + Spermidine -> CoA + H+ + N8-Acetylspermidine  (cytosol)
   Genes: speG [KPN_01583]

29. Adenosylmethionine decarboxylase, EC 4.1.1.50
   S-Adenosyl-L-methionine + H+ -> S-Adenosylmethioninamine + CO2  (cytosol)
   Genes: speD [KPN_00126]

30. Agmatinase, EC 3.5.3.11
   Agmatine + H2O -> Putrescine + Urea CH4N2O  (cytosol)
   Genes: speB [KPN_03373]

31. Aminopeptidase (pro-gly)
   H2O + L-Prolinylglycine -> Glycine + L-Proline  (cytosol)
   Genes: pepN [KPN_00968] or pepB [KPN_02855] or pepD [KPN_00249] or pepA [KPN_04665]

32. Arginine decarboxylase, EC 4.1.1.19
   L-Arginine + H+ -> Agmatine + CO2  (periplasm)
   Genes: speA [KPN_03374]

33. Carbamoyl-phosphate synthase (glutamine-hydrolysing), EC 6.3.5.5
   2 ATP C10H12N5O13P3 + L-Glutamine + H2O + Bicarbonate -> 2 ADP C10H12N5O10P2 + Carbamoyl phosphate + L-Glutamate + 2 H+ + Phosphate  (cytosol)
   Genes: carA [KPN_00040] or carB [KPN_00041]

34. Succinylglutamate desuccinylase, EC 3.5.1.96
   H2O + N2-Succinyl-L-glutamate -> L-Glutamate + Succinate  (cytosol)
   Genes: astE [KPN_01225] or KPN_01497

Subsystem: Arginine and Proline Metabolism